Amino sugar and nucleotide sugar metabolism in an organism or community that the file does not name
Subsystem of gapfilled_cpd00056_c0 (C-CoMP-STC/GEM-mit1002), a genome-scale metabolic model of an organism or community that the file does not name. It holds 11 reactions and 9 genes.
The model file names no subsystems; reactions are grouped by the subsystem or pathway that their identifiers have in BiGG, VMH, KEGG or MetaCyc, so a group may be only a fragment of its pathway.

1. N-acetylmuramate 6-phosphate hydro-lyase (N-acetyl-D-glucosamine 6-phosphate forming) (rxn08044_c0), EC 4.2.1.126
   H2O + MurNAc 6-phosphate ⇌ H+ + D-Lactate + N-Acetyl-D-glucosamine 6-phosphate  (cytosol)
   Genes: 526

2. N-Acetyl-D-glucosamine-6-phosphate amidohydrolase (rxn01484_c0), EC 3.5.1.25
   H2O + N-Acetyl-D-glucosamine 6-phosphate ⇌ Acetate + D-Glucosamine phosphate  (cytosol)
   Genes: 887

3. D-Glucosamine 1-phosphate 1,6-phosphomutase (rxn01485_c0), EC 5.4.2.10
   D-Glucosamine1-phosphate ⇌ D-Glucosamine phosphate  (cytosol)
   Genes: 1790

4. ATP:D-glucosamine 6-phosphotransferase (rxn01439_c0), EC 2.7.1.1, 2.7.1.8
   ATP + GLUM ⇌ ADP + H+ + D-Glucosamine phosphate  (cytosol)

5. ATP:N-acetyl-D-glucosamine 6-phosphotransferase (rxn00892_c0), EC 2.7.1.59
   ATP + N-Acetyl-D-glucosamine ⇌ ADP + H+ + N-Acetyl-D-glucosamine 6-phosphate  (cytosol)

6. phosphoenolpyruvate:N-acetyl-D-mannosamine C-(1-carboxyvinyl)transferase (phosphate-hydrolysing, 2-carboxy-2-oxoethyl-forming) (rxn01316_c0), EC 2.5.1.56, 4.1.3.19
   H2O + Phosphoenolpyruvate + N-Acetyl-D-mannosamine → Phosphate + Neu5Ac  (cytosol)
   Genes: 1045

7. UDP-N-acetylmuramate:NADP+ oxidoreductase (rxn02285_c0), EC 1.1.1.158, 1.3.1.98
   NADP + UDP-MurNAc ⇌ NADPH + H+ + UDP-N-acetylglucosamine enolpyruvate  (cytosol)
   Genes: 3424

8. chitobiose N-acetylglucosaminohydrolase (rxn00016_c0), EC 3.2.1.52
   H2O + Chitobiose → 2 N-Acetyl-D-glucosamine  (cytosol)
   Genes: 1578 or 523

9. Acetyl-CoA:D-glucosamine-1-phosphate N-acetyltransferase (rxn03638_c0), EC 2.3.1.157
   Acetyl-CoA + D-Glucosamine1-phosphate → CoA + H+ + N-Acetyl-D-glucosamine1-phosphate  (cytosol)
   Genes: 3778 and 3778

10. UTP:N-acetyl-alpha-D-glucosamine-1-phosphate uridylyltransferase (rxn00293_c0), EC 2.7.7.23
   UTP + N-Acetyl-D-glucosamine1-phosphate → PPi + UDP-N-acetylglucosamine  (cytosol)
   Genes: 3778 and 3778

11. Phosphoenolpyruvate:UDP-N-acetyl-D-glucosamine 1-carboxyvinyl-transferase (rxn00461_c0), EC 2.5.1.7
   UDP-N-acetylglucosamine + Phosphoenolpyruvate → Phosphate + UDP-N-acetylglucosamine enolpyruvate  (cytosol)
   Genes: 820

Genes: 887, 526, 1045, 3424, 820, 1578, 523, 3778, 1790